filtered-Reactions.tbl (DriesClose/Validation-PaRMMoSaHN): tRNA charging
Organism: an organism or community that the file does not name
20 reactions and 26 genes.

1. L-Tyrosine:tRNA(Tyr) ligase (AMP-forming) (rxn06280_c0), EC 6.1.1.1
   ATP + L-Tyrosine + tRNA(Tyr) ⇌ PPi + H+ + AMP + L-Tyrosyl-tRNA(Tyr)  (cytosol)
   Genes: HFBJIN_12580 or HFBJIN_23425
   KEGG R02918; MetaNetX MNXR105001

2. L-Alanine:tRNA(Ala) ligase (AMP-forming) (rxn06300_c0), EC 6.1.1.7
   ATP + L-Alanine + tRNA(Ala) ⇌ PPi + H+ + AMP + L-Alanyl-tRNA  (cytosol)
   Genes: HFBJIN_06240
   KEGG R03038; MetaNetX MNXR107903

3. L-Arginine:tRNA(Arg) ligase (AMP-forming) (rxn06432_c0), EC 6.1.1.19
   ATP + L-Arginine + tRNA(Arg) ⇌ PPi + H+ + AMP + L-Arginyl-tRNA  (cytosol)
   Genes: HFBJIN_05535
   KEGG R03646; MetaNetX MNXR95950

4. L-Asparagine:tRNA(Asn) ligase (AMP-forming) (rxn06434_c0), EC 6.1.1.22
   ATP + L-Asparagine + tRNA(Asn) ⇌ PPi + H+ + AMP + Asn-tRNA(Asn)  (cytosol)
   Genes: HFBJIN_00430 or HFBJIN_11055
   KEGG R03648; MetaNetX MNXR96064

5. L-Cysteine:tRNA(Cys) ligase (AMP-forming) (rxn06435_c0), EC 6.1.1.16
   ATP + L-Cysteine + tRNA(Cys) ⇌ PPi + H+ + AMP + L-Cysteinyl-tRNA(Cys)  (cytosol)
   Genes: HFBJIN_00815
   KEGG R03650; MetaNetX MNXR97018

6. L-Glutamine:tRNA(Gln) ligase (AMP-forming) (rxn06437_c0), EC 6.1.1.18
   ATP + L-Glutamine + tRNA(Gln) ⇌ PPi + H+ + AMP + Gln-tRNA(Gln)  (cytosol)
   Genes: HFBJIN_07710
   KEGG R03652; MetaNetX MNXR100257

7. Glycine:tRNA(Gly) ligase (AMP-forming) (rxn06438_c0), EC 6.1.1.14
   ATP + Glycine + tRNA(Gly) → PPi + H+ + AMP + Glycyl-tRNA(Gly)  (cytosol)
   Genes: HFBJIN_00655
   KEGG R03654; MetaNetX MNXR100365

8. L-Histidine:tRNA(His) ligase (AMP-forming) (rxn06439_c0), EC 6.1.1.21
   ATP + L-Histidine + tRNA(His) ⇌ PPi + H+ + AMP + L-Histidyl-tRNA(His)  (cytosol)
   Genes: HFBJIN_08365 or HFBJIN_16050
   KEGG R03655; MetaNetX MNXR100643

9. L-Isoleucine:tRNA(Ile) ligase (AMP-forming) (rxn06440_c0), EC 6.1.1.5
   ATP + L-Isoleucine + tRNA(Ile) → PPi + H+ + AMP + L-Isoleucyl-tRNA(Ile)  (cytosol)
   Genes: HFBJIN_00270 or HFBJIN_09210
   KEGG R03656; MetaNetX MNXR100820

10. L-Leucine:tRNA(Leu) ligase (AMP-forming) (rxn06441_c0), EC 6.1.1.4
   ATP + L-Leucine + tRNA(Leu) ⇌ PPi + H+ + AMP + L-Leucyl-tRNA  (cytosol)
   Genes: HFBJIN_23280
   KEGG R03657; MetaNetX MNXR101053

11. L-Methionine:tRNAMet ligase (AMP-forming) (rxn06443_c0), EC 6.1.1.10
   ATP + L-Methionine + tRNA(Met) ⇌ PPi + H+ + AMP + L-Methionyl-tRNA  (cytosol)
   Genes: HFBJIN_00315
   KEGG R03659; MetaNetX MNXR101488

12. L-Phenylalanine:tRNA(Ala) ligase (AMP-forming) (rxn06444_c0), EC 6.1.1.20
   ATP + L-Phenylalanine + tRNA(Phe) ⇌ PPi + H+ + AMP + L-Phenylalanyl-tRNA(Phe)  (cytosol)
   Genes: HFBJIN_08515 and HFBJIN_08520
   KEGG R03660; MetaNetX MNXR102634

13. L-Proline:tRNA(Pro) ligase (AMP-forming) (rxn06445_c0), EC 6.1.1.15
   ATP + L-Proline + tRNA(Pro) ⇌ PPi + 2 H+ + AMP + L-Prolyl-tRNA(Pro)  (cytosol)
   Genes: HFBJIN_00810
   KEGG R03661; MetaNetX MNXR103208

14. L-Serine:tRNA(Ser) ligase (AMP-forming) (rxn06446_c0), EC 6.1.1.11
   ATP + L-Serine + tRNA(Ser) ⇌ PPi + 2 H+ + AMP + L-Seryl-tRNA(Ser)  (cytosol)
   Genes: HFBJIN_07720
   KEGG R03662; MetaNetX MNXR104350

15. L-Threonine:tRNA(Thr) ligase (AMP-forming) (rxn06447_c0), EC 6.1.1.3
   ATP + L-Threonine + tRNA(Thr) ⇌ PPi + 2 H+ + AMP + L-Threonyl-tRNA(Thr)  (cytosol)
   Genes: HFBJIN_01475 or HFBJIN_16705
   KEGG R03663; MetaNetX MNXR104848

16. L-Tryptophan -tRNA(Trp) ligase (AMP-forming) (rxn06448_c0), EC 6.1.1.2
   ATP + L-Tryptophan + tRNA(Trp) → PPi + H+ + AMP + L-Tryptophanyl-tRNA(Trp)  (cytosol)
   Genes: HFBJIN_04450
   KEGG R03664; MetaNetX MNXR104948

17. L-Valine:tRNAVal ligase (AMP-forming) (rxn06449_c0), EC 6.1.1.9
   ATP + L-Valine + tRNA(Val) ⇌ PPi + H+ + AMP + L-Valyl-tRNA(Val)  (cytosol)
   Genes: HFBJIN_00270 or HFBJIN_09210
   KEGG R03665; MetaNetX MNXR105186

18. L-Aspartate:tRNA(Asp) ligase (AMP-forming) (rxn06936_c0), EC 6.1.1.23
   ATP + L-Aspartate + tRNA(Asp) ⇌ PPi + H+ + AMP + L-Aspartyl-tRNA(Asp)  (cytosol)
   Genes: HFBJIN_08370 or HFBJIN_11055
   KEGG R05577; MetaNetX MNXR96101

19. L-Glutamate:tRNA(Glu) ligase (AMP-forming) (rxn06937_c0), EC 6.1.1.17
   ATP + L-Glutamate + tRNA-Glu → PPi + H+ + AMP + L-Glutamyl-tRNA-Glu  (cytosol)
   Genes: HFBJIN_07700
   KEGG R05578; MetaNetX MNXR100295

20. Lysyl-tRNA synthetase (rxn08857_c0), EC 6.1.1.6
   ATP + L-Lysine + tRNA(Lys) ⇌ PPi + H+ + AMP + L-Lysine-tRNA (Lys)  (cytosol)
   Genes: HFBJIN_00630 or HFBJIN_18425
   KEGG R03658; MetaNetX MNXR101264